# Glycerophospholipid metabolism - Rhizobium sp. 11515TR
KEGG pathway rhr00564
Organism: Rhizobium sp. 11515TR (Prokaryotes > Bacteria > Alphaproteobacteria > Rhizobium)
The steps and any description are KEGG's general ones. This genome's genes are matched to them by orthology.
Class: Metabolism > Lipid metabolism

[Phosphatidylcholine (PC) biosynthesis, PE => PC (module M00091, complete in this genome)]
1) Phosphatidylethanolamine => Phosphatidyl-N-methylethanolamine. S-Adenosyl-L-methionine + Phosphatidylethanolamine <=> S-Adenosyl-L-homocysteine + Phosphatidyl-N-methylethanolamine (R02056, EC 2.1.1.17). Catalysed by phosphatidylethanolamine/phosphatidyl-N-methylethanolamine N-methyltransferase: CKA34_05030, CKA34_05720, CKA34_24045.
2) Phosphatidyl-N-methylethanolamine => Phosphatidyl-N-dimethylethanolamine. S-Adenosyl-L-methionine + Phosphatidyl-N-methylethanolamine <=> S-Adenosyl-L-homocysteine + Phosphatidyl-N-dimethylethanolamine (R03424, EC 2.1.1.71). Catalysed by phosphatidylethanolamine/phosphatidyl-N-methylethanolamine N-methyltransferase: CKA34_05030, CKA34_05720, CKA34_24045.
3) Phosphatidyl-N-dimethylethanolamine => Phosphatidylcholine. S-Adenosyl-L-methionine + Phosphatidyl-N-dimethylethanolamine <=> S-Adenosyl-L-homocysteine + Phosphatidylcholine (R01320, EC 2.1.1.71). Catalysed by phosphatidylethanolamine/phosphatidyl-N-methylethanolamine N-methyltransferase: CKA34_05030, CKA34_05720, CKA34_24045.

[Phosphatidylethanolamine (PE) biosynthesis, PA => PS => PE (module M00093, complete in this genome)]
1) Phosphatidate => CDP-diacylglycerol. CTP + Phosphatidate <=> Diphosphate + CDP-diacylglycerol (R01799, EC 2.7.7.41). Catalysed by phosphatidate cytidylyltransferase: CKA34_11965, CKA34_17370.
2) CDP-diacylglycerol => Phosphatidylserine. CDP-diacylglycerol + L-Serine <=> CMP + Phosphatidylserine (R01800, EC 2.7.8.8). Catalysed by CDP-diacylglycerol---serine O-phosphatidyltransferase: pssA (CKA34_09060).
3) Phosphatidylserine => Phosphatidylethanolamine. Phosphatidylserine <=> Phosphatidylethanolamine + CO2 (R02055, EC 4.1.1.65). Catalysed by phosphatidylserine decarboxylase: CKA34_09065.

[Further reactions]
* Phosphatidylcholine => Phosphatidate. Phosphatidylcholine + H2O <=> Phosphatidate + Choline (R01310, EC 3.1.4.4). Catalysed by phospholipase D1/2: CKA34_33625.
* 1,2-Diacyl-sn-glycerol => Phosphatidate. ATP + 1,2-Diacyl-sn-glycerol <=> ADP + Phosphatidate (R02240, EC 2.7.1.107). Catalysed by diacylglycerol kinase (ATP): CKA34_13770.
* 1,2-Diacyl-sn-glycerol => Diacylglycerylhomoserine. 1,2-Diacyl-sn-glycerol + S-Adenosyl-L-methionine <=> Diacylglycerylhomoserine + 5'-Methylthioadenosine (R09072). Catalysed by S-adenosylmethionine-diacylglycerol 3-amino-3-carboxypropyl transferase: CKA34_14855.
* Diacylglycerylhomoserine => Diacylglyceryl-N,N,N-trimethylhomoserine. Diacylglycerylhomoserine + 3 S-Adenosyl-L-methionine <=> Diacylglyceryl-N,N,N-trimethylhomoserine + 3 S-Adenosyl-L-homocysteine (R09073). Catalysed by S-adenosylmethionine-diacylgycerolhomoserine-N-methlytransferase: CKA34_14860.
* Phosphatidylcholine => Choline phosphate + 1,2-Diacyl-sn-glycerol. Phosphatidylcholine + H2O <=> 1,2-Diacyl-sn-glycerol + Choline phosphate (R01312, EC 3.1.4.3). Catalysed by phospholipase C: CKA34_18280.
* sn-Glycero-3-phosphocholine => sn-Glycerol 3-phosphate + Choline. sn-Glycero-3-phosphocholine + H2O <=> Choline + sn-Glycerol 3-phosphate (R01030, EC 3.1.4.46). Catalysed by glycerophosphoryl diester phosphodiesterase: CKA34_19865, CKA34_30590.
* sn-Glycerol 3-phosphate <=> Glycerone phosphate. sn-Glycerol 3-phosphate + NAD+ <=> Glycerone phosphate + NADH + H+ (R00842, EC 1.1.1.94). Catalysed by glycerol-3-phosphate dehydrogenase (NAD(P)+): CKA34_00185.
* 1-Acyl-sn-glycerol 3-phosphate => Phosphatidate. Phosphatidate + CoA <=> 1-Acyl-sn-glycerol 3-phosphate + Acyl-CoA (R02241, EC 2.3.1.51). Catalysed by 1-acyl-sn-glycerol-3-phosphate acyltransferase: CKA34_19310.
* sn-Glycerol 3-phosphate <=> Glycerone phosphate. sn-Glycerol 3-phosphate + NADP+ <=> Glycerone phosphate + NADPH + H+ (R00844, EC 1.1.1.94). Catalysed by glycerol-3-phosphate dehydrogenase (NAD(P)+): CKA34_00185.
* sn-Glycerol 3-phosphate <=> Glycerone phosphate. sn-Glycerol 3-phosphate + FAD <=> Glycerone phosphate + FADH2 (R00848, EC 1.1.5.3). Catalysed by glycerol-3-phosphate dehydrogenase: CKA34_19585, CKA34_19785.
* sn-Glycerol 3-phosphate => 1-Acyl-sn-glycerol 3-phosphate. Acyl phosphate + sn-Glycerol 3-phosphate <=> 1-Acyl-sn-glycerol 3-phosphate + Orthophosphate (R12241, EC 2.3.1.275). Catalysed by acyl phosphate:glycerol-3-phosphate acyltransferase: CKA34_10170.
* Phosphatidylethanolamine => Phosphatidate. Phosphatidylethanolamine + H2O <=> Ethanolamine + Phosphatidate (R02051, EC 3.1.4.4). Catalysed by phospholipase D1/2: CKA34_33625.
* Phosphatidylethanolamine => Ethanolamine phosphate + 1,2-Diacyl-sn-glycerol. Phosphatidylethanolamine + H2O <=> 1,2-Diacyl-sn-glycerol + Ethanolamine phosphate (R02052, EC 3.1.4.3). Catalysed by phospholipase C: CKA34_18280.
* sn-Glycero-3-phosphoethanolamine => Ethanolamine + sn-Glycerol 3-phosphate. sn-Glycero-3-phosphoethanolamine + H2O <=> Ethanolamine + sn-Glycerol 3-phosphate (R01470, EC 3.1.4.46). Catalysed by glycerophosphoryl diester phosphodiesterase: CKA34_19865, CKA34_30590.
* 2-Acyl-sn-glycero-3-phosphoethanolamine => Phosphatidylethanolamine. Acyl-[acyl-carrier protein] + 2-Acyl-sn-glycero-3-phosphoethanolamine <=> Acyl-carrier protein + Phosphatidylethanolamine (R04864, EC 2.3.1.40). Catalysed by acyl-[acyl-carrier-protein]-phospholipid O-acyltransferase / long-chain-fatty-acid--[acyl-carrier-protein] ligase: CKA34_23415.
* CDP-diacylglycerol => Phosphatidate. CDP-diacylglycerol + H2O <=> CMP + Phosphatidate (R01797, EC 3.6.1.26). Catalysed by CDP-diacylglycerol pyrophosphatase: CKA34_14695, CKA34_24195.
* CDP-diacylglycerol => Phosphatidylglycerophosphate. CDP-diacylglycerol + sn-Glycerol 3-phosphate <=> CMP + Phosphatidylglycerophosphate (R01801, EC 2.7.8.5). Catalysed by CDP-diacylglycerol---glycerol-3-phosphate 3-phosphatidyltransferase: pgsA (CKA34_09395).
* Phosphatidylglycerol => 1,2-Diacyl-sn-glycerol + 1,2-Diacyl-sn-glycerol. Phosphatidylglycerol + H2O <=> 1,2-Diacyl-sn-glycerol + sn-Glycerol 3-phosphate (R02027, EC 3.1.4.3). Catalysed by phospholipase C: CKA34_18280.
* Phosphatidylglycerol => Cardiolipin. 2 Phosphatidylglycerol <=> Cardiolipin + Glycerol (R07390, EC 2.7.8.-). Catalysed by cardiolipin synthase A/B: CKA34_26005.
* CDP-diacylglycerol => Phosphatidylcholine. CDP-diacylglycerol + Choline <=> CMP + Phosphatidylcholine (R05794, EC 2.7.8.24). Catalysed by phosphatidylcholine synthase: CKA34_12240.

[Other genes on the map]
* CKA34_18040: lysophospholipase [K01048; EC 3.1.1.5]

[Modules complete in this genome]
* Phosphatidylcholine (PC) biosynthesis, PE => PC (M00091)
* Phosphatidylethanolamine (PE) biosynthesis, PA => PS => PE (M00093)
